A KEGG organism pathway
Organism: Burkholderia thailandensis 2002721643 (Prokaryotes > Bacteria > Betaproteobacteria > Burkholderia)
The steps and any description are KEGG's general ones. This genome's genes are matched to them by orthology.

[Genes]
* pnp (BG87_2836): polyribonucleotide nucleotidyltransferase [K00962; EC 2.7.7.8]
* ruvC (BG87_1138): crossover junction endodeoxyribonuclease RuvC [K01159; EC 3.1.21.10]
* dnaB (BG87_2084): replicative DNA helicase [K02314; EC 5.6.2.3]
* dnaG (BG87_3368): DNA primase [K02316; EC 2.7.7.101]
* polA (BG87_3354): DNA polymerase I [K02335; EC 2.7.7.7]
* dnaE (BG87_2910): DNA polymerase III, alpha subunit [K02337; EC 2.7.7.7]
* dnaN (BG87_642): DNA polymerase III, beta subunit [K02338; EC 2.7.7.7]
* BG87_3073: DNA polymerase III chi subunit, HolC family protein [K02339; EC 2.7.7.7]
* holA (BG87_1103): DNA polymerase III, delta subunit [K02340; EC 2.7.7.7]
* holB (BG87_2059): DNA polymerase III, delta' subunit [K02341; EC 2.7.7.7]
* BG87_1494: exonuclease, DNA polymerase III, epsilon subunit family domain protein [K02342; EC 2.7.7.7]
* dnaQ (BG87_2688): DNA polymerase III, epsilon subunit [K02342; EC 2.7.7.7]
* dnaX (BG87_2119): DNA polymerase III, subunit gamma and tau [K02343; EC 2.7.7.7]
* BG87_2081: primosomal replication protein N [K02686]
* ssb (BG87_43): single-strand DNA-binding protein [K03111]
* topB (BG87_413): DNA topoisomerase III family protein [K03169; EC 5.6.2.1]
* ruvA (BG87_1137): holliday junction DNA helicase RuvA [K03550]
* ruvB (BG87_1136): Holliday junction DNA helicase RuvB [K03551; EC 5.6.2.4]
* recA (BG87_3253): recombination protein RecA [K03553]
* BG87_3252: regulatory protein [K03565]
* recD (BG87_2750): exodeoxyribonuclease V, alpha subunit [K03581; EC 3.1.11.5]
* recB (BG87_2751): exodeoxyribonuclease V, beta subunit [K03582; EC 3.1.11.5]
* recC (BG87_2752): exodeoxyribonuclease V, gamma subunit [K03583; EC 3.1.11.5]
* recO (BG87_1630): DNA repair protein RecO (recombination protein O) [K03584]
* recN (BG87_1189): DNA repair protein RecN (Recombination protein N) [K03631]
* recQ (BG87_812): ATP-dependent DNA helicase RecQ [K03654; EC 5.6.2.4]
* recG (BG87_1169): ATP-dependent DNA helicase RecG [K03655; EC 5.6.2.4]
* BG87_1334: hypothetical protein [K03657; EC 5.6.2.4]
* BG87_2525: hypothetical protein [K03657; EC 5.6.2.4]
* BG87_2611: hypothetical protein [K03657; EC 5.6.2.4]
* priA (BG87_584): primosomal protein N' [K04066; EC 5.6.2.4]
* recR (BG87_2121): recombination protein RecR [K06187]
* recJ (BG87_1790): single-stranded-DNA-specific exonuclease [K07462; EC 3.1.-.-]

Name of this pathway: Homologous recombination - Burkholderia thailandensis 2002721643
KEGG pathway bthl03440
Class: Genetic Information Processing > Replication and repair
